# Biosynthesis of secondary metabolites - Bradyrhizobium sp. C-145 (part 3 of 3)
KEGG pathway braz01110
Organism: Bradyrhizobium sp. C-145 (Prokaryotes > Bacteria > Alphaproteobacteria > Bradyrhizobium)
Genes are placed on KEGG's reference pathway by orthology. The organism may not use every step.

Further reactions
- L-Glutamate 5-semialdehyde <=> L-Glutamyl 5-phosphate. L-Glutamate 5-semialdehyde + Orthophosphate + NADP+ <=> L-Glutamyl 5-phosphate + NADPH + H+ (R03313, EC 1.2.1.41). Catalysed by glutamate-5-semialdehyde dehydrogenase: LRP30_01060.
- N-Acetyl-L-glutamate 5-semialdehyde <=> N-Acetyl-L-glutamate 5-phosphate. N-Acetyl-L-glutamate 5-semialdehyde + Orthophosphate + NADP+ <=> N-Acetyl-L-glutamate 5-phosphate + NADPH + H+ (R03443, EC 1.2.1.38). Catalysed by N-acetyl-gamma-glutamyl-phosphate reductase: argC (LRP30_19175), argC (LRP30_19180).
- L-Ornithine <=> Putrescine. L-Ornithine <=> Putrescine + CO2 (R00670, EC 4.1.1.17). Catalysed by ornithine decarboxylase: LRP30_04395, LRP30_14025.
- sn-Glycerol 3-phosphate <=> Glycerone phosphate. sn-Glycerol 3-phosphate + NAD+ <=> Glycerone phosphate + NADH + H+ (R00842, EC 1.1.1.94). Catalysed by glycerol-3-phosphate dehydrogenase (NAD(P)+): LRP30_00335.
- sn-Glycerol 3-phosphate <=> Glycerone phosphate. sn-Glycerol 3-phosphate + NADP+ <=> Glycerone phosphate + NADPH + H+ (R00844, EC 1.1.1.94). Catalysed by glycerol-3-phosphate dehydrogenase (NAD(P)+): LRP30_00335.
- sn-Glycerol 3-phosphate <=> Glycerone phosphate. sn-Glycerol 3-phosphate + FAD <=> Glycerone phosphate + FADH2 (R00848, EC 1.1.5.3). Catalysed by glycerol-3-phosphate dehydrogenase: glpD (LRP30_10005), LRP30_38125.
- sn-Glycerol 3-phosphate <=> 1-Acyl-sn-glycerol 3-phosphate. Acyl phosphate + sn-Glycerol 3-phosphate <=> 1-Acyl-sn-glycerol 3-phosphate + Orthophosphate (R12241, EC 2.3.1.275). Catalysed by acyl phosphate:glycerol-3-phosphate acyltransferase: plsY (LRP30_23065).
- D-Ribulose 5-phosphate <=> D-Xylulose 5-phosphate (R01529, EC 5.1.3.1). Catalysed by ribulose-phosphate 3-epimerase: rpe (LRP30_26185).
- 2-Polyprenyl-6-methoxyphenol <=> 2-Polyprenyl-6-methoxy-1,4-benzoquinone. 2-Polyprenyl-6-methoxyphenol + Oxygen <=> 2-Polyprenyl-6-methoxy-1,4-benzoquinone + H2O (R08773, EC 1.14.13.-). Catalysed by 2-octaprenyl-6-methoxyphenol hydroxylase: LRP30_00160, LRP30_20475.
- 2-Polyprenyl-6-methoxy-1,4-benzoquinone <=> 2-Polyprenyl-3-methyl-6-methoxy-1,4-benzoquinone. 2-Polyprenyl-6-methoxy-1,4-benzoquinone + S-Adenosyl-L-methionine <=> 2-Polyprenyl-3-methyl-6-methoxy-1,4-benzoquinone + S-Adenosyl-L-homocysteine (R08774). Catalysed by demethylmenaquinone methyltransferase / 2-methoxy-6-polyprenyl-1,4-benzoquinol methylase: ubiE.
- D-Fructose 6-phosphate <=> D-Fructose 1,6-bisphosphate. ATP + D-Fructose 6-phosphate <=> ADP + D-Fructose 1,6-bisphosphate (R00756, EC 2.7.1.11). Catalysed by ATP-dependent phosphofructokinase / diphosphate-dependent phosphofructokinase: LRP30_19380.
- D-Fructose 1,6-bisphosphate <=> Glycerone phosphate + D-Glyceraldehyde 3-phosphate (R01068, EC 4.1.2.13). Catalysed by fructose 1,6-bisphosphate aldolase/phosphatase: LRP30_19375; fructose-bisphosphate aldolase, class I: LRP30_38715; fructose-bisphosphate aldolase, class II: fba (LRP30_10860), fba (LRP30_38710).
- D-Glyceraldehyde 3-phosphate <=> Glycerone phosphate (R01015, EC 5.3.1.1). Catalysed by triosephosphate isomerase (TIM): tpiA (LRP30_21605).
- D-Glyceraldehyde 3-phosphate <=> 3-Phospho-D-glyceroyl phosphate. D-Glyceraldehyde 3-phosphate + Orthophosphate + NAD+ <=> 3-Phospho-D-glyceroyl phosphate + NADH + H+ (R01061, EC 1.2.1.12). Catalysed by glyceraldehyde 3-phosphate dehydrogenase (phosphorylating): gap (LRP30_38700).
- D-Glyceraldehyde 3-phosphate + D-Fructose 6-phosphate <=> D-Erythrose 4-phosphate + D-Xylulose 5-phosphate. D-Fructose 6-phosphate + D-Glyceraldehyde 3-phosphate <=> D-Erythrose 4-phosphate + D-Xylulose 5-phosphate (R01067, EC 2.2.1.1). Catalysed by transketolase: tkt (LRP30_10855), LRP30_13225, LRP30_13230, tkt (LRP30_38695), LRP30_43335.
- D-Glyceraldehyde 3-phosphate + Sedoheptulose 7-phosphate <=> D-Xylulose 5-phosphate + D-Ribose 5-phosphate. Sedoheptulose 7-phosphate + D-Glyceraldehyde 3-phosphate <=> D-Ribose 5-phosphate + D-Xylulose 5-phosphate (R01641, EC 2.2.1.1). Catalysed by transketolase: tkt, LRP30_13225, LRP30_13230, LRP30_43335.
- D-Ribose 5-phosphate <=> 5-Phospho-alpha-D-ribose 1-diphosphate. ATP + D-Ribose 5-phosphate <=> AMP + 5-Phospho-alpha-D-ribose 1-diphosphate (R01049, EC 2.7.6.1). Catalysed by ribose-phosphate pyrophosphokinase: LRP30_05485, prs (LRP30_43360).
- D-Ribose 5-phosphate <=> D-Ribulose 5-phosphate (R01056, EC 5.3.1.6). Catalysed by ribose 5-phosphate isomerase A: rpiA (LRP30_16255); ribose 5-phosphate isomerase B: rpiB (LRP30_17775).
- D-Glyceraldehyde 3-phosphate + Sedoheptulose 7-phosphate <=> D-Erythrose 4-phosphate + D-Fructose 6-phosphate. Sedoheptulose 7-phosphate + D-Glyceraldehyde 3-phosphate <=> D-Erythrose 4-phosphate + D-Fructose 6-phosphate (R08575, EC 2.2.1.2). Catalysed by transaldolase: tal (LRP30_37645); transaldolase / glucose-6-phosphate isomerase: LRP30_35905.
- D-Fructose 6-phosphate <=> D-Fructose 1,6-bisphosphate. D-Fructose 1,6-bisphosphate + H2O <=> D-Fructose 6-phosphate + Orthophosphate (R00762, EC 3.1.3.11). Catalysed by fructose 1,6-bisphosphate aldolase/phosphatase: LRP30_19375; fructose-1,6-bisphosphatase I: LRP30_10845; fructose-1,6-bisphosphatase II / sedoheptulose-1,7-bisphosphatase: glpX (LRP30_19220).
- D-Fructose 6-phosphate <=> D-Fructose 1,6-bisphosphate. Diphosphate + D-Fructose 6-phosphate <=> Orthophosphate + D-Fructose 1,6-bisphosphate (R00764, EC 2.7.1.90). Catalysed by ATP-dependent phosphofructokinase / diphosphate-dependent phosphofructokinase: LRP30_19380.
- L-2-Aminoadipate <=> 2-Oxoadipate. L-2-Aminoadipate + 2-Oxoglutarate <=> 2-Oxoadipate + L-Glutamate (R01939, EC 2.6.1.39). Catalysed by 2-aminoadipate transaminase: LRP30_11065.
- 2-Oxoadipate <=> Glutaryl-CoA. 2-Oxoadipate + CoA + NAD+ <=> Glutaryl-CoA + CO2 + NADH + H+ (R01933, EC 1.2.1.-). Catalysed by dihydrolipoyl dehydrogenase: lpdA; 2-oxoglutarate dehydrogenase E2 component (dihydrolipoamide succinyltransferase): odhB.
- Glutaryl-CoA <=> Crotonoyl-CoA. Glutaryl-CoA + Electron-transferring flavoprotein <=> Crotonoyl-CoA + Reduced electron-transferring flavoprotein + CO2 (R02488, EC 1.3.8.6). Catalysed by glutaryl-CoA dehydrogenase: LRP30_11085, LRP30_41820.
- Indole <=> L-Tryptophan. L-Serine + Indole <=> L-Tryptophan + H2O (R00674, EC 4.2.1.20). Catalysed by tryptophan synthase alpha chain: trpA; tryptophan synthase beta chain: trpB.
- L-Arginine <=> Urea + L-Ornithine. L-Arginine + H2O <=> L-Ornithine + Urea (R00551, EC 3.5.3.1). Catalysed by arginase: rocF (LRP30_28140).
- Urea-1-carboxylate <=> CO2. Urea-1-carboxylate + H2O <=> 2 CO2 + 2 Ammonia (R00005, EC 3.5.1.54). Catalysed by allophanate hydrolase: atzF (LRP30_02200), atzF (LRP30_43425).
- Propanoyl-CoA <=> (S)-Methylmalonyl-CoA. ATP + Propanoyl-CoA + HCO3- <=> ADP + Orthophosphate + (S)-Methylmalonyl-CoA (R01859, EC 6.4.1.3). Catalysed by propionyl-CoA carboxylase alpha subunit: LRP30_23770; propionyl-CoA carboxylase beta subunit: LRP30_24155; acetyl-CoA/propionyl-CoA/long-chain acyl-CoA carboxylase, biotin carboxylase, biotin carboxyl carrier protein: LRP30_30555.
- Prephenate <=> 3-(4-Hydroxyphenyl)pyruvate. Prephenate + NAD+ <=> 3-(4-Hydroxyphenyl)pyruvate + CO2 + NADH + H+ (R01728, EC 1.3.1.12). Catalysed by cyclohexadieny/prephenate dehydrogenase: LRP30_04015.
- Isocitrate <=> Oxalosuccinate. Isocitrate + NADP+ <=> Oxalosuccinate + NADPH + H+ (R01899, EC 1.1.1.42). Catalysed by isocitrate dehydrogenase: LRP30_26470.
- Oxalosuccinate <=> 2-Oxoglutarate. Oxalosuccinate <=> 2-Oxoglutarate + CO2 (R00268, EC 1.1.1.42). Catalysed by isocitrate dehydrogenase: LRP30_26470.
- (S)-Malate <=> Fumarate. (S)-Malate <=> Fumarate + H2O (R01082, EC 4.2.1.2). Catalysed by fumarate hydratase, class I: LRP30_26705; fumarate hydratase, class II: fumC (LRP30_34785).
- D-Glucose 1-phosphate <=> alpha-D-Glucose 6-phosphate (R00959, EC 5.4.2.2). Catalysed by phosphoglucomutase: pgm (LRP30_09780); phosphomannomutase / phosphoglucomutase: LRP30_02245.
- alpha-D-Glucose 6-phosphate <=> beta-D-Glucose 6-phosphate (R02739, EC 5.3.1.9). Catalysed by transaldolase / glucose-6-phosphate isomerase: LRP30_35905.
- beta-D-Glucose 6-phosphate <=> D-Glucono-1,5-lactone 6-phosphate. beta-D-Glucose 6-phosphate + NADP+ <=> D-Glucono-1,5-lactone 6-phosphate + NADPH + H+ (R02736, EC 1.1.1.363, 1.1.1.49). Catalysed by glucose-6-phosphate 1-dehydrogenase: zwf (LRP30_35915).
- D-Glucono-1,5-lactone 6-phosphate <=> 6-Phospho-D-gluconate. D-Glucono-1,5-lactone 6-phosphate + H2O <=> 6-Phospho-D-gluconate (R02035, EC 3.1.1.31). Catalysed by 6-phosphogluconolactonase: pgl (LRP30_35920); 6-phosphogluconolactonase: LRP30_01325, LRP30_36540.
- 6-Phospho-D-gluconate <=> D-Ribulose 5-phosphate. 6-Phospho-D-gluconate + NADP+ <=> D-Ribulose 5-phosphate + CO2 + NADPH + H+ (R01528, EC 1.1.1.44). Catalysed by 6-phosphogluconate dehydrogenase: gnd (LRP30_35910).
- 6-Phospho-D-gluconate <=> D-Ribulose 5-phosphate. 6-Phospho-D-gluconate + NAD+ <=> D-Ribulose 5-phosphate + CO2 + NADH + H+ (R10221, EC 1.1.1.343). Catalysed by 6-phosphogluconate dehydrogenase: gnd.
- beta-D-Glucose 6-phosphate <=> D-Glucono-1,5-lactone 6-phosphate. beta-D-Glucose 6-phosphate + NAD+ <=> D-Glucono-1,5-lactone 6-phosphate + NADH + H+ (R10907, EC 1.1.1.363). Catalysed by glucose-6-phosphate 1-dehydrogenase: zwf.
- alpha-D-Glucose 6-phosphate <=> beta-D-Fructose 6-phosphate (R02740, EC 5.3.1.9). Catalysed by transaldolase / glucose-6-phosphate isomerase: LRP30_35905.
- alpha-D-Glucose 6-phosphate <=> D-Fructose 6-phosphate (R13199, EC 5.3.1.9). Catalysed by transaldolase / glucose-6-phosphate isomerase: LRP30_35905.
- D-Glucose 1-phosphate <=> D-Glucose 6-phosphate (R08639, EC 5.4.2.2). Catalysed by phosphoglucomutase: pgm; phosphomannomutase / phosphoglucomutase: LRP30_02245.
- D-Glucose 6-phosphate <=> D-Glucose. ATP + D-Glucose <=> ADP + D-Glucose 6-phosphate (R00299, EC 2.7.1.2). Catalysed by glucokinase: glk (LRP30_20315).
- D-Glucono-1,5-lactone <=> D-Gluconic acid. D-Glucono-1,5-lactone + H2O <=> D-Gluconic acid (R01519, EC 3.1.1.17). Catalysed by gluconolactonase: LRP30_01290, LRP30_09195, LRP30_11965, LRP30_12000, LRP30_12645, LRP30_14700, LRP30_34435, LRP30_35600.
- D-Gluconic acid <=> 6-Phospho-D-gluconate. ATP + D-Gluconic acid <=> ADP + 6-Phospho-D-gluconate (R01737, EC 2.7.1.12). Catalysed by gluconokinase: LRP30_35925.
- D-Glucose <=> D-Glucono-1,5-lactone. D-Glucose + Ubiquinone <=> D-Glucono-1,5-lactone + Ubiquinol (R06620, EC 1.1.5.2). Catalysed by quinoprotein glucose dehydrogenase: LRP30_26585.
- D-Glucose 6-phosphate <=> D-Fructose 6-phosphate (R00771, EC 5.3.1.9). Catalysed by transaldolase / glucose-6-phosphate isomerase: LRP30_35905.
- D-Glucose 6-phosphate <=> 1D-myo-Inositol 3-phosphate (R07324, EC 5.5.1.4). Catalysed by myo-inositol-1-phosphate synthase: LRP30_24930.
- 1D-myo-Inositol 3-phosphate <=> myo-Inositol. 1D-myo-Inositol 3-phosphate + H2O <=> myo-Inositol + Orthophosphate (R01187, EC 3.1.3.25). Catalysed by myo-inositol-1(or 4)-monophosphatase: LRP30_05160, LRP30_38730.
- Starch <=> D-Glucose 1-phosphate. Starch + Orthophosphate <=> Amylose + D-Glucose 1-phosphate (R02111, EC 2.4.1.1). Catalysed by glycogen phosphorylase: LRP30_42330; 4-alpha-glucanotransferase: malQ (LRP30_35940).
- Starch <=> Maltose + Dextrin. Starch <=> Dextrin + Maltose (R02112, EC 3.2.1.1). Catalysed by maltose alpha-D-glucosyltransferase / alpha-amylase: treS (LRP30_35950), LRP30_43630.
- Maltodextrin <=> Maltose. Maltodextrin + H2O <=> Maltose (R11262, EC 3.2.1.1). Catalysed by maltose alpha-D-glucosyltransferase / alpha-amylase: treS, LRP30_43630.
- L-Homoserine <=> O-Succinyl-L-homoserine. Succinyl-CoA + L-Homoserine <=> CoA + O-Succinyl-L-homoserine (R01777, EC 2.3.1.46). Catalysed by homoserine O-acetyltransferase/O-succinyltransferase: LRP30_04030, LRP30_35495, LRP30_39545; homoserine O-succinyltransferase/O-acetyltransferase: LRP30_43300.
- Succinate <=> Succinyl-CoA. ATP + Succinate + CoA <=> ADP + Orthophosphate + Succinyl-CoA (R00405, EC 6.2.1.5). Catalysed by succinyl-CoA synthetase alpha subunit: sucD (LRP30_00930); succinyl-CoA synthetase beta subunit: sucC (LRP30_00920).
- Succinate <=> Fumarate. Quinone + Succinate <=> Hydroquinone + Fumarate (R02164, EC 1.3.5.1). Catalysed by succinate dehydrogenase flavoprotein subunit: sdhA (LRP30_00610); succinate dehydrogenase iron-sulfur subunit: LRP30_00605; succinate dehydrogenase cytochrome b subunit: sdhC (LRP30_00620); succinate dehydrogenase membrane anchor subunit: sdhD (LRP30_00615).
- L-Threonine <=> Glycine. L-Threonine <=> Glycine + Acetaldehyde (R00751, EC 4.1.2.48). Catalysed by threonine aldolase: LRP30_26305.
- L-Threonine <=> 2-Oxobutanoate. L-Threonine <=> 2-Oxobutanoate + Ammonia (R00996, EC 4.3.1.19). Catalysed by threonine dehydratase: LRP30_20915, LRP30_27180, LRP30_39240.
- Penicillin <=> Penicilloic acid. Penicillin + H2O <=> Penicilloic acid (R06363, EC 3.5.2.6). Catalysed by beta-lactamase class A: bla (LRP30_01665).
- Fe-coproporphyrin III <=> Coproporphyrin III. Fe-coproporphyrin III + 2 H+ <=> Coproporphyrin III + Fe2+ (R11329, EC 4.99.1.9). Catalysed by protoporphyrin/coproporphyrin ferrochelatase: hemH.
- Aminofructose 6-phosphate <=> Iminoerythrose 4-phosphate. Aminofructose 6-phosphate + D-Ribose 5-phosphate <=> Iminoerythrose 4-phosphate + Sedoheptulose 7-phosphate (R06590, EC 2.2.1.1). Catalysed by transketolase: tkt, LRP30_13225, LRP30_13230, LRP30_43335.
- AMP <=> ADP. ATP + AMP <=> 2 ADP (R00127, EC 2.7.4.3). Catalysed by adenylate kinase: LRP30_24260.
- IMP <=> 1-(5'-Phosphoribosyl)-5-formamido-4-imidazolecarboxamide. IMP + H2O <=> 1-(5'-Phosphoribosyl)-5-formamido-4-imidazolecarboxamide (R01127, EC 3.5.4.10). Catalysed by phosphoribosylaminoimidazolecarboxamide formyltransferase / IMP cyclohydrolase: purH (LRP30_00260).
- IMP <=> Xanthosine 5'-phosphate. IMP + NAD+ + H2O <=> Xanthosine 5'-phosphate + NADH + H+ (R01130, EC 1.1.1.205). Catalysed by IMP dehydrogenase: guaB (LRP30_17220).
- Xanthosine 5'-phosphate <=> Xanthine. Xanthosine 5'-phosphate + Diphosphate <=> Xanthine + 5-Phospho-alpha-D-ribose 1-diphosphate (R02142, EC 2.4.2.22). Catalysed by xanthine phosphoribosyltransferase: gpt (LRP30_25880).
- Xanthosine 5'-phosphate <=> Xanthosine. Xanthosine 5'-phosphate + H2O <=> Xanthosine + Orthophosphate (R02719, EC 3.1.3.5). Catalysed by 5'-nucleotidase: LRP30_11295, LRP30_40640; 5'/3'-nucleotidase: surE (LRP30_20970).
- L-Asparagine <=> L-Aspartate. L-Asparagine + H2O <=> L-Aspartate + Ammonia (R00485, EC 3.5.1.1). Catalysed by L-asparaginase: LRP30_22425.
- Sulfate <=> Adenylyl sulfate. ATP + Sulfate <=> Diphosphate + Adenylyl sulfate (R00529, EC 2.7.7.4). Catalysed by bifunctional enzyme CysN/CysC: cysN (LRP30_00280), cysC (LRP30_38940); sulfate adenylyltransferase subunit 2: cysD (LRP30_00285), cysD (LRP30_30355), LRP30_38935.
- L-Asparagine <=> L-Aspartate. ATP + L-Aspartate + L-Glutamine + H2O <=> AMP + Diphosphate + L-Asparagine + L-Glutamate (R00578, EC 6.3.5.4). Catalysed by asparagine synthase (glutamine-hydrolysing): asnB (LRP30_29205), LRP30_31560.
- N-Acetylornithine <=> L-Ornithine. N-Acetylornithine + H2O <=> Acetate + L-Ornithine (R00669, EC 3.5.1.16). Catalysed by acetylornithine deacetylase: LRP30_18300, argE (LRP30_24475).
- Ethanol <=> Acetaldehyde. Ethanol + NAD+ <=> Acetaldehyde + NADH + H+ (R00754, EC 1.1.1.1). Catalysed by S-(hydroxymethyl)glutathione dehydrogenase / alcohol dehydrogenase: LRP30_28665, LRP30_39725; alcohol dehydrogenase, propanol-preferring: LRP30_11815, LRP30_17995, adhP (LRP30_26055), LRP30_27900.
- 5-Phosphoribosylamine <=> 5-Phospho-alpha-D-ribose 1-diphosphate. 5-Phosphoribosylamine + Diphosphate + L-Glutamate <=> L-Glutamine + 5-Phospho-alpha-D-ribose 1-diphosphate + H2O (R01072, EC 2.4.2.14). Catalysed by amidophosphoribosyltransferase: purF (LRP30_17750).
- L-Leucine <=> 4-Methyl-2-oxopentanoate. L-Leucine + 2-Oxoglutarate <=> 4-Methyl-2-oxopentanoate + L-Glutamate (R01090, EC 2.6.1.42). Catalysed by branched-chain amino acid aminotransferase: LRP30_05450, LRP30_31400, LRP30_43260.
- Butanoyl-CoA <=> Crotonoyl-CoA. Butanoyl-CoA + FAD <=> FADH2 + Crotonoyl-CoA (R01175, EC 1.3.8.7). Catalysed by acyl-CoA dehydrogenase: LRP30_01750, LRP30_01875, LRP30_07920, LRP30_08055, LRP30_09225, LRP30_09300, LRP30_12555, LRP30_12590, LRP30_12780, LRP30_15040, LRP30_16700, LRP30_17390, LRP30_24485, LRP30_31720, LRP30_36040, LRP30_42720, LRP30_42825.
- Phenyllactate <=> Phenylpyruvate. Phenyllactate + NAD+ <=> Phenylpyruvate + NADH + H+ (R01370, EC 1.1.1.237). Catalysed by hydroxycarboxylate dehydrogenase B: LRP30_12450.
- Phenyllactate <=> Phenylpyruvate. Phenyllactate + NADP+ <=> Phenylpyruvate + NADPH + H+ (R01371, EC 1.1.1.237). Catalysed by hydroxycarboxylate dehydrogenase B: LRP30_12450.
- alpha-D-Glucose <=> beta-D-Glucose (R01602, EC 5.1.3.3). Catalysed by aldose 1-epimerase: LRP30_14185.
- beta-D-Glucose <=> beta-D-Glucose 6-phosphate. ATP + beta-D-Glucose <=> ADP + beta-D-Glucose 6-phosphate (R01600, EC 2.7.1.2). Catalysed by glucokinase: glk.
- Apo-[acyl-carrier protein] <=> Acyl-carrier protein. CoA + Apo-[acyl-carrier protein] <=> Adenosine 3',5'-bisphosphate + Acyl-carrier protein (R01625, EC 2.7.8.7). Catalysed by holo-[acyl-carrier protein] synthase: acpS (LRP30_22875).
- alpha-D-Glucose <=> alpha-D-Glucose 6-phosphate. ATP + alpha-D-Glucose <=> ADP + alpha-D-Glucose 6-phosphate (R01786, EC 2.7.1.2). Catalysed by glucokinase: glk.
- (S)-3-Hydroxybutanoyl-CoA <=> Acetoacetyl-CoA. (S)-3-Hydroxybutanoyl-CoA + NAD+ <=> Acetoacetyl-CoA + NADH + H+ (R01975, EC 1.1.1.35). Catalysed by 3-hydroxyacyl-CoA dehydrogenase / enoyl-CoA hydratase / 3-hydroxybutyryl-CoA epimerase: LRP30_09965, LRP30_40250.
- N-Acetylornithine <=> N-Acetyl-L-glutamate 5-semialdehyde. N-Acetylornithine + 2-Oxoglutarate <=> N-Acetyl-L-glutamate 5-semialdehyde + L-Glutamate (R02283, EC 2.6.1.11). Catalysed by acetylornithine/N-succinyldiaminopimelate aminotransferase: LRP30_20455, LRP30_42060.
- Prunasin <=> Mandelonitrile. Prunasin + H2O <=> Mandelonitrile + D-Glucose (R02558, EC 3.2.1.21). Catalysed by beta-glucosidase: LRP30_28485.
- Long-chain alcohol <=> Wax ester. Long-chain acyl-CoA + Long-chain alcohol <=> CoA + Wax ester (R13459, EC 2.3.1.75). Catalysed by wax synthase / diacylglycerol O-acyltransferase: LRP30_12265.
- Prunasin <=> Amygdalin. Prunasin + D-Glucose <=> Amygdalin + H2O (R02985, EC 3.2.1.21). Catalysed by beta-glucosidase: LRP30_28485.
- (S)-3-Hydroxybutanoyl-CoA <=> Crotonoyl-CoA. (S)-3-Hydroxybutanoyl-CoA <=> Crotonoyl-CoA + H2O (R03026, EC 4.2.1.150, 4.2.1.17). Catalysed by enoyl-CoA hydratase: LRP30_13000; short-chain-enoyl-CoA hydratase: LRP30_16035, LRP30_41815; 3-hydroxyacyl-CoA dehydrogenase / enoyl-CoA hydratase / 3-hydroxybutyryl-CoA epimerase: LRP30_09965, LRP30_40250.
- (S)-2-Methylbutanoyl-CoA <=> 2-Methylbut-2-enoyl-CoA. (S)-2-Methylbutanoyl-CoA + Acceptor <=> 2-Methylbut-2-enoyl-CoA + Reduced acceptor (R03172, EC 1.3.8.7). Catalysed by acyl-CoA dehydrogenase: LRP30_01750, LRP30_01875, LRP30_07920, LRP30_08055, LRP30_09225, LRP30_09300, LRP30_12555, LRP30_12590, LRP30_12780, LRP30_15040, LRP30_16700, LRP30_17390, LRP30_24485, LRP30_31720, LRP30_36040, LRP30_42720, LRP30_42825.
- Links (S)-2-Methylbutanoyl-CoA and CoA. (S)-2-Methylbutanoyl-CoA + Enzyme N6-(dihydrolipoyl)lysine <=> CoA + [Dihydrolipoyllysine-residue (2-methylpropanoyl)transferase] S-(2-methylbutanoyl)dihydrolipoyllysine (R03174, EC 2.3.1.168). Catalysed by 2-oxoisovalerate dehydrogenase E2 component (dihydrolipoyl transacylase): LRP30_15340.
- (R)-3-(4-Hydroxyphenyl)lactate <=> 3-(4-Hydroxyphenyl)pyruvate. (R)-3-(4-Hydroxyphenyl)lactate + NAD+ <=> 3-(4-Hydroxyphenyl)pyruvate + NADH + H+ (R03337, EC 1.1.1.237). Catalysed by hydroxycarboxylate dehydrogenase B: LRP30_12450.
- (R)-3-(4-Hydroxyphenyl)lactate <=> 3-(4-Hydroxyphenyl)pyruvate. (R)-3-(4-Hydroxyphenyl)lactate + NADP+ <=> 3-(4-Hydroxyphenyl)pyruvate + NADPH + H+ (R03339, EC 1.1.1.237). Catalysed by hydroxycarboxylate dehydrogenase B: LRP30_12450.
- 5-Phosphoribosylamine <=> 5'-Phosphoribosylglycinamide. ATP + 5-Phosphoribosylamine + Glycine <=> ADP + Orthophosphate + 5'-Phosphoribosylglycinamide (R04144, EC 6.3.4.13). Catalysed by phosphoribosylamine---glycine ligase: purD (LRP30_05250).
- 5'-Phosphoribosylglycinamide <=> 5'-Phosphoribosyl-N-formylglycinamide. 10-Formyltetrahydrofolate + 5'-Phosphoribosylglycinamide <=> Tetrahydrofolate + 5'-Phosphoribosyl-N-formylglycinamide (R04325, EC 2.1.2.2). Catalysed by phosphoribosylglycinamide formyltransferase 1: purN (LRP30_18145).
- 5'-Phosphoribosyl-N-formylglycinamide <=> 2-(Formamido)-N1-(5'-phosphoribosyl)acetamidine. ATP + 5'-Phosphoribosyl-N-formylglycinamide + L-Glutamine + H2O <=> ADP + Orthophosphate + 2-(Formamido)-N1-(5'-phosphoribosyl)acetamidine + L-Glutamate (R04463, EC 6.3.5.3). Catalysed by phosphoribosylformylglycinamidine synthase subunit PurS: purS (LRP30_26395); phosphoribosylformylglycinamidine synthase subunit PurQ / glutaminase: purQ; phosphoribosylformylglycinamidine synthase subunit PurL: purL (LRP30_26365).
- 2-(Formamido)-N1-(5'-phosphoribosyl)acetamidine <=> Aminoimidazole ribotide. ATP + 2-(Formamido)-N1-(5'-phosphoribosyl)acetamidine <=> ADP + Orthophosphate + Aminoimidazole ribotide (R04208, EC 6.3.3.1). Catalysed by phosphoribosylformylglycinamidine cyclo-ligase: purM (LRP30_18140).
- Aminoimidazole ribotide <=> 5-Carboxyamino-1-(5-phospho-D-ribosyl)imidazole. ATP + Aminoimidazole ribotide + HCO3- <=> ADP + Orthophosphate + 5-Carboxyamino-1-(5-phospho-D-ribosyl)imidazole (R07404, EC 6.3.4.18). Catalysed by 5-(carboxyamino)imidazole ribonucleotide synthase: LRP30_38170.
- 5-Carboxyamino-1-(5-phospho-D-ribosyl)imidazole <=> 1-(5-Phospho-D-ribosyl)-5-amino-4-imidazolecarboxylate (R07405, EC 5.4.99.18). Catalysed by 5-(carboxyamino)imidazole ribonucleotide mutase: purE (LRP30_38165).
- 1-(5-Phospho-D-ribosyl)-5-amino-4-imidazolecarboxylate <=> 1-(5'-Phosphoribosyl)-5-amino-4-(N-succinocarboxamide)-imidazole. ATP + 1-(5-Phospho-D-ribosyl)-5-amino-4-imidazolecarboxylate + L-Aspartate <=> ADP + Orthophosphate + 1-(5'-Phosphoribosyl)-5-amino-4-(N-succinocarboxamide)-imidazole (R04591, EC 6.3.2.6). Catalysed by phosphoribosylaminoimidazole-succinocarboxamide synthase: LRP30_26400, LRP30_43995.
- 1-(5'-Phosphoribosyl)-5-amino-4-(N-succinocarboxamide)-imidazole <=> 1-(5'-Phosphoribosyl)-5-amino-4-imidazolecarboxamide. 1-(5'-Phosphoribosyl)-5-amino-4-(N-succinocarboxamide)-imidazole <=> Fumarate + 1-(5'-Phosphoribosyl)-5-amino-4-imidazolecarboxamide (R04559, EC 4.3.2.2). Catalysed by adenylosuccinate lyase: purB (LRP30_26245).
- 1-(5'-Phosphoribosyl)-5-amino-4-imidazolecarboxamide <=> 1-(5'-Phosphoribosyl)-5-formamido-4-imidazolecarboxamide. 10-Formyltetrahydrofolate + 1-(5'-Phosphoribosyl)-5-amino-4-imidazolecarboxamide <=> Tetrahydrofolate + 1-(5'-Phosphoribosyl)-5-formamido-4-imidazolecarboxamide (R04560, EC 2.1.2.3). Catalysed by phosphoribosylaminoimidazolecarboxamide formyltransferase / IMP cyclohydrolase: purH.
- (2S,3S)-3-Hydroxy-2-methylbutanoyl-CoA <=> 2-Methylacetoacetyl-CoA. (2S,3S)-3-Hydroxy-2-methylbutanoyl-CoA + NAD+ <=> 2-Methylacetoacetyl-CoA + NADH + H+ (R04203, EC 1.1.1.35). Catalysed by 3-hydroxyacyl-CoA dehydrogenase / enoyl-CoA hydratase / 3-hydroxybutyryl-CoA epimerase: LRP30_09965, LRP30_40250.
- (2S,3S)-3-Hydroxy-2-methylbutanoyl-CoA <=> 2-Methylbut-2-enoyl-CoA. (2S,3S)-3-Hydroxy-2-methylbutanoyl-CoA <=> 2-Methylbut-2-enoyl-CoA + H2O (R04204, EC 4.2.1.17). Catalysed by enoyl-CoA hydratase: LRP30_13000; 3-hydroxyacyl-CoA dehydrogenase / enoyl-CoA hydratase / 3-hydroxybutyryl-CoA epimerase: LRP30_09965, LRP30_40250.
- 2-Octaprenyl-6-methoxy-1,4-benzoquinone <=> 2-Octaprenyl-3-methyl-6-methoxy-1,4-benzoquinone. 2-Octaprenyl-6-methoxy-1,4-benzoquinone + S-Adenosyl-L-methionine <=> 2-Octaprenyl-3-methyl-6-methoxy-1,4-benzoquinone + S-Adenosyl-L-homocysteine (R04990). Catalysed by demethylmenaquinone methyltransferase / 2-methoxy-6-polyprenyl-1,4-benzoquinol methylase: ubiE.
- Ethanol <=> Acetaldehyde. Ethanol + 2 Ferricytochrome c <=> 2 Ferrocytochrome c + Acetaldehyde + 2 H+ (R05198, EC 1.1.2.8). Catalysed by alcohol dehydrogenase (cytochrome c): LRP30_28635.
- 2-Octaprenyl-3-methyl-5-hydroxy-6-methoxy-1,4-benzoquinone <=> Ubiquinone-8. 2-Octaprenyl-3-methyl-5-hydroxy-6-methoxy-1,4-benzoquinone + S-Adenosyl-L-methionine <=> Ubiquinone-8 + S-Adenosyl-L-homocysteine (R05614, EC 2.1.1.64). Catalysed by 2-polyprenyl-6-hydroxyphenyl methylase / 3-demethylubiquinone-9 3-methyltransferase: ubiG.
- Diplopterol <=> Squalene. Squalene + H2O <=> Diplopterol (R07323, EC 4.2.1.129). Catalysed by squalene-hopene/tetraprenyl-beta-curcumene cyclase: shc (LRP30_12840).
- dTDP-6-deoxy-beta-L-talose <=> dTDP-L-rhamnose (R10279, EC 5.1.3.25). Catalysed by dTDP-L-rhamnose 4-epimerase: LRP30_24965.
- Very-long-chain acyl-CoA <=> Very-long-chain alpha-carboxyacyl-CoA. ATP + Very-long-chain acyl-CoA + HCO3- <=> ADP + Orthophosphate + Very-long-chain alpha-carboxyacyl-CoA (R13256, EC 6.4.1.-). Catalysed by acetyl-CoA/propionyl-CoA/long-chain acyl-CoA carboxylase, biotin carboxylase, biotin carboxyl carrier protein: LRP30_30555.
- UDP-glucose <=> D-Glucose 1-phosphate. UTP + D-Glucose 1-phosphate <=> Diphosphate + UDP-glucose (R00289, EC 2.7.7.9). Catalysed by UTP--glucose-1-phosphate uridylyltransferase: LRP30_38820.
- D-Fructose <=> D-Fructose 6-phosphate. ATP + D-Fructose <=> ADP + D-Fructose 6-phosphate (R00760, EC 2.7.1.4). Catalysed by fructokinase: LRP30_14290.
- Sucrose <=> D-Fructose. Sucrose + H2O <=> D-Fructose + D-Glucose (R00801, EC 3.2.1.20). Catalysed by alpha-glucosidase: LRP30_28970, LRP30_43635.
- UDP-glucose <=> alpha,alpha'-Trehalose 6-phosphate. UDP-glucose + alpha-D-Glucose 6-phosphate <=> UDP + alpha,alpha'-Trehalose 6-phosphate (R02737, EC 2.4.1.15). Catalysed by trehalose 6-phosphate synthase: LRP30_01595, LRP30_03190, LRP30_31365.
- alpha,alpha'-Trehalose 6-phosphate <=> alpha,alpha-Trehalose. alpha,alpha'-Trehalose 6-phosphate + H2O <=> alpha,alpha-Trehalose + Orthophosphate (R02778, EC 3.1.3.12). Catalysed by trehalose 6-phosphate phosphatase: otsB (LRP30_01590).
- (S)-3-Methyl-2-oxopentanoic acid + Enzyme N6-(lipoyl)lysine <=> [Dihydrolipoyllysine-residue (2-methylpropanoyl)transferase] S-(2-methylbutanoyl)dihydrolipoyllysine + CO2 (R04225, EC 1.2.4.4). Catalysed by 2-oxoisovalerate dehydrogenase E1 component subunit alpha: LRP30_15350; 2-oxoisovalerate dehydrogenase E1 component subunit beta: LRP30_15345; 2-oxoisovalerate dehydrogenase E1 component: LRP30_31770.
- Prephytoene diphosphate <=> all-trans-Phytoene + Diphosphate (R07270, EC 2.5.1.32). Catalysed by 15-cis-phytoene synthase: LRP30_20920.
- Enzyme N6-(dihydrolipoyl)lysine + NAD+ <=> Enzyme N6-(lipoyl)lysine + NADH + H+ (R07618, EC 1.8.1.4). Catalysed by dihydrolipoyl dehydrogenase: lpdA.

Other genes on the map
- ppdK (LRP30_10625): pyruvate, phosphate dikinase [K01006; EC 2.7.9.1]
- plsX (LRP30_22670): phosphate acyltransferase PlsX [K03621; EC 2.3.1.274]
- LRP30_04690: SCP2 sterol-binding domain-containing protein [K24843]

Modules complete in this genome
- Valine/isoleucine biosynthesis, pyruvate => valine / 2-oxobutanoate => isoleucine (M00019)
- Cysteine biosynthesis, serine => cysteine (M00021)
- Shikimate pathway, phosphoenolpyruvate + erythrose-4P => chorismate (M00022)
- Tryptophan biosynthesis, chorismate => tryptophan (M00023)
- Histidine biosynthesis, PRPP => histidine (M00026)
- Glyoxylate cycle (M00012)
- Pantothenate biosynthesis, valine/L-aspartate => pantothenate (M00119)
- Threonine biosynthesis, aspartate => homoserine => threonine (M00018)
- Trehalose biosynthesis, D-glucose-1P => trehalose (M00565)
- Leucine biosynthesis, 2-oxoisovalerate => 2-oxoisocaproate (M00432)
- dTDP-L-Rha biosynthesis, Glc-1P => dTDP-L-Rha (M00793)
